AGORA2 Lactococcus garvieae ATCC 49156: Nucleotide salvage pathway
Organism: Lactococcus garvieae ATCC 49156
4 reactions and 4 genes.
Reactions are grouped by the subsystem they have in other AGORA2 strains.

reaction | equation | compartment | EC | gene rule | PMID
Adenine Phosphoribosyltransferase | Adenine + 5-Phospho-alpha-D-ribose 1-diphosphate → AMP + Diphosphate | cytoplasm | 2.4.2.7, 2.4.2.8 | g.26658.CDS.894 | -
Guanine Phosphoribosyltransferase | Guanine + 5-Phospho-alpha-D-ribose 1-diphosphate → GMP + Diphosphate | cytoplasm | 2.4.2.22, 2.4.2.7, 2.4.2.8 | g.26658.CDS.384 | -
Hypoxanthine Phosphoribosyltransferase (Hypoxanthine) | Hypoxanthine + 5-Phospho-alpha-D-ribose 1-diphosphate → IMP + Diphosphate | cytoplasm | 2.4.2.8 | g.26658.CDS.384 | -
uracil phosphoribosyltransferase | 5-Phospho-alpha-D-ribose 1-diphosphate + uracil → Diphosphate + UMP | cytoplasm | 2.4.2.9 | (g.26658.CDS.1111 or g.26658.CDS.1070) and g.26658.CDS.1111 | -